Glycerophospholipid Metabolism in an organism or community that the file does not name (part 2 of 2)
Subsystem of Result_Y_pestis_iPC815 (ankueken/SCC), a genome-scale metabolic model of an organism or community that the file does not name. It holds 177 reactions and 15 genes.

94. Phosphatidylglycerol synthase (n-C14:1) (PGSA141_rev)
   Phosphatidylglycerophosphate (ditetradec-7-enoyl; n-C14:1) + CMP + H+ -> CDP-1;2-ditetradec-7-enoylglycerol + Glycerol 3-phosphate  (cytosol)
   Genes: YPO1867

95. CDP-Diacylglycerol pyrophostatase (n-C14:1) (CDAPPA141), EC 3.6.1.26
   CDP-1;2-ditetradec-7-enoylglycerol + H2O -> 1;2-ditetradec-7-enoyl-sn-glycerol 3-phosphate + CMP + 2 H+  (cytosol)
   Genes: YPO3986

96. Phosphatidate phosphatase (n-C14:1) (PAPA141)
   1;2-ditetradec-7-enoyl-sn-glycerol 3-phosphate + H2O -> Phosphate + 1;2-Diacyl-sn-glycerol (ditetradec-7-enoyl; n-C14:1)  (cytosol)
   Genes: YPO2223

97. diacylglycerol kinase (n-C14:1) (DAGK141)
   ATP + 1;2-Diacyl-sn-glycerol (ditetradec-7-enoyl; n-C14:1) -> 1;2-ditetradec-7-enoyl-sn-glycerol 3-phosphate + ADP + H+  (cytosol)
   Genes: YPO0313

98. Phosphatidylserine syntase (n-C14:1) (PSSA141)
   CDP-1;2-ditetradec-7-enoylglycerol + L-Serine -> phosphatidylserine (ditetradec-7-enoyl; n-C14:1) + CMP + H+  (cytosol)
   Genes: YPO3273

99. Phosphatidylserine decarboxylase (n-C14:1) (PSD141)
   phosphatidylserine (ditetradec-7-enoyl; n-C14:1) + H+ -> CO2 + phosphatidylethanolamine (ditetradec-7-enoyl; n-C14:1)  (cytosol)
   Genes: YPO0364

100. glycerol-3-phosphate acyltransferase (C12:0) (G3PAT120), EC 2.3.1.15
   Glycerol 3-phosphate + Dodecanoyl-ACP (n-C12:0ACP) -> 1-dodecanoyl-sn-glycerol 3-phosphate + acyl carrier protein  (cytosol)
   Genes: YPO0312

101. 1-tetradecanoyl-sn-glycerol 3-phosphate O-acyltransferase (n-C12:0) (AGPAT120), EC 2.3.1.51
   1-dodecanoyl-sn-glycerol 3-phosphate + Dodecanoyl-ACP (n-C12:0ACP) -> 1;2-didodecanoyl-sn-glycerol 3-phosphate + acyl carrier protein  (cytosol)
   Genes: YPO0672

102. glycerol-3-phosphate acyltransferase (C18:0) (G3PAT180), EC 2.3.1.15
   Glycerol 3-phosphate + Octadecanoyl-ACP (n-C18:0ACP) -> 1-octadecanoyl-sn-glycerol 3-phosphate + acyl carrier protein  (cytosol)
   Genes: YPO0312

103. 1-octadecanoyl-sn-glycerol 3-phosphate O-acyltransferase (n-C18:0) (AGPAT180), EC 2.3.1.51
   1-octadecanoyl-sn-glycerol 3-phosphate + Octadecanoyl-ACP (n-C18:0ACP) -> 1;2-dioctadecanoyl-sn-glycerol 3-phosphate + acyl carrier protein  (cytosol)
   Genes: YPO0672

104. glycerol-3-phosphate acyltransferase (C18:1) (G3PAT181), EC 2.3.1.15
   Glycerol 3-phosphate + cis-octadec-11-enoyl-[acyl-carrier protein] (n-C18:1) -> 1-octadec-11-enoyl-sn-glycerol 3-phosphate + acyl carrier protein  (cytosol)
   Genes: YPO0312

105. 1-octadec-7-enoyl-sn-glycerol 3-phosphate O-acyltransferase (n-C18:1) (AGPAT181), EC 2.3.1.51
   1-octadec-11-enoyl-sn-glycerol 3-phosphate + cis-octadec-11-enoyl-[acyl-carrier protein] (n-C18:1) -> 1;2-dioctadec-11-enoyl-sn-glycerol 3-phosphate + acyl carrier protein  (cytosol)
   Genes: YPO0672

106. glycerol-3-phosphate acyltransferase (C16:1) (G3PAT161), EC 2.3.1.15
   Glycerol 3-phosphate + cis-hexadec-9-enoyl-[acyl-carrier protein] (n-C16:1) -> 1-hexadec-9-enoyl-sn-glycerol 3-phosphate + acyl carrier protein  (cytosol)
   Genes: YPO0312

107. 1-hexadec-7-enoyl-sn-glycerol 3-phosphate O-acyltransferase (n-C16:1) (AGPAT161), EC 2.3.1.51
   1-hexadec-9-enoyl-sn-glycerol 3-phosphate + cis-hexadec-9-enoyl-[acyl-carrier protein] (n-C16:1) -> 1;2-dihexadec-9-enoyl-sn-glycerol 3-phosphate + acyl carrier protein  (cytosol)
   Genes: YPO0672

108. glycerol-3-phosphate acyltransferase (C16:0) (G3PAT160), EC 2.3.1.15
   Glycerol 3-phosphate + Palmitoyl-ACP (n-C16:0ACP) -> 1-hexadecanoyl-sn-glycerol 3-phosphate + acyl carrier protein  (cytosol)
   Genes: YPO0312

109. 1-hexadecanoyl-sn-glycerol 3-phosphate O-acyltransferase (n-C16:0) (AGPAT160), EC 2.3.1.51
   1-hexadecanoyl-sn-glycerol 3-phosphate + Palmitoyl-ACP (n-C16:0ACP) -> 1;2-dihexadecanoyl-sn-glycerol 3-phosphate + acyl carrier protein  (cytosol)
   Genes: YPO0672

110. glycerol-3-phosphate acyltransferase (C14:0) (G3PAT140), EC 2.3.1.15
   Myristoyl-ACP (n-C14:0ACP) + Glycerol 3-phosphate -> 1-tetradecanoyl-sn-glycerol 3-phosphate + acyl carrier protein  (cytosol)
   Genes: YPO0312

111. 1-tetradecanoyl-sn-glycerol 3-phosphate O-acyltransferase (n-C14:0) (AGPAT140), EC 2.3.1.51
   Myristoyl-ACP (n-C14:0ACP) + 1-tetradecanoyl-sn-glycerol 3-phosphate -> 1;2-ditetradecanoyl-sn-glycerol 3-phosphate + acyl carrier protein  (cytosol)
   Genes: YPO0672

112. glycerol-3-phosphate acyltransferase (C14:1) (G3PAT141), EC 2.3.1.15
   cis-tetradec-7-enoyl-[acyl-carrier protein] (n-C14:1) + Glycerol 3-phosphate -> 1-tetradec-7-enoyl-sn-glycerol 3-phosphate + acyl carrier protein  (cytosol)
   Genes: YPO0312

113. 1-tetradec-7-enoyl-sn-glycerol 3-phosphate O-acyltransferase (n-C14:1) (AGPAT141), EC 2.3.1.51
   cis-tetradec-7-enoyl-[acyl-carrier protein] (n-C14:1) + 1-tetradec-7-enoyl-sn-glycerol 3-phosphate -> 1;2-ditetradec-7-enoyl-sn-glycerol 3-phosphate + acyl carrier protein  (cytosol)
   Genes: YPO0672

114. phosphatidylglycerol phosphate phosphatase (n-C18:0) (PGPP180), EC 3.1.3.27
   Phosphatidylglycerophosphate (dioctadecanoyl; n-C18:0) + H2O -> Phosphate + Phosphatidylglycerol (dioctadecanoyl; n-C18:0)  (cytosol)
   Genes: YPO2223 or YPO3179

115. phosphatidylglycerol phosphate phosphatase (n-C18:1) (PGPP181), EC 3.1.3.27
   Phosphatidylglycerophosphate (dioctadec-11-enoyl; n-C18:1) + H2O -> Phosphate + Phosphatidylglycerol (dioctadec-11-enoyl; n-C18:1)  (cytosol)
   Genes: YPO3179 or YPO2223

116. phosphatidylglycerol phosphate phosphatase (n-C16:0) (PGPP160), EC 3.1.3.27
   Phosphatidylglycerophosphate (dihexadecanoyl; n-C16:0) + H2O -> Phosphate + Phosphatidylglycerol (dihexadecanoyl; n-C16:0)  (cytosol)
   Genes: YPO3179 or YPO2223

117. phosphatidylglycerol phosphate phosphatase (n-C16:1) (PGPP161), EC 3.1.3.27
   Phosphatidylglycerophosphate (dihexadec-9-enoyl; n-C16:1) + H2O -> Phosphatidylglycerol (dihexadec-9-enoyl; n-C16:1) + Phosphate  (cytosol)
   Genes: YPO3179 or YPO2223

118. 2-acyl-glycerophospho-ethanolamine acyltransferase (n-C18:1) (2AGPEAT181)
   ATP + 2-Acyl-sn-glycero-3-phosphoethanolamine (n-C18:1) + octadecenoate (n-C18:1) -> phosphatidylethanolamine (dioctadec-11-enoyl; n-C18:1) + Diphosphate + AMP  (cytosol)
   Genes: YPO0793

119. 2-acyl-glycerophospho-glycerol acyltransferase (n-C18:1) (2AGPGAT181)
   2-Acyl-sn-glycero-3-phosphoglycerol (n-C18:1) + ATP + octadecenoate (n-C18:1) -> Diphosphate + AMP + Phosphatidylglycerol (dioctadec-11-enoyl; n-C18:1)  (cytosol)
   Genes: YPO0793

120. Lysophospholipase L2 (2-acylglycerophosphotidate; n-C18:0) (LPLIPAL2A180), EC 3.1.1.5
   2-octadecanoyl-sn-glycerol 3-phosphate + H2O -> Glycerol 3-phosphate + octadecanoate (n-C18:0) + 2 H+  (cytosol)
   Genes: YPO3830

121. 2-acyl-glycerophospho-ethanolamine acyltransferase (n-C18:0) (2AGPEAT180), EC 2.3.1.40
   ATP + 2-Acyl-sn-glycero-3-phosphoethanolamine (n-C18:0) + octadecanoate (n-C18:0) -> phosphatidylethanolamine (dioctadecanoyl; n-C18:0) + Diphosphate + AMP  (cytosol)
   Genes: YPO0793

122. 2-acyl-glycerophospho-glycerol acyltransferase (n-C18:0) (2AGPGAT180)
   2-Acyl-sn-glycero-3-phosphoglycerol (n-C18:0) + ATP + octadecanoate (n-C18:0) -> Diphosphate + AMP + Phosphatidylglycerol (dioctadecanoyl; n-C18:0)  (cytosol)
   Genes: YPO0793

123. Lysophospholipase L2 (2-acylglycerophosphotidate; n-C16:1) (LPLIPAL2A161)
   2-hexadec-9-enoyl-sn-glycerol 3-phosphate + H2O -> Glycerol 3-phosphate + Hexadecenoate (n-C16:1) + 2 H+  (cytosol)
   Genes: YPO3830

124. 2-acyl-glycerophospho-ethanolamine acyltransferase (n-C16:1) (2AGPEAT161)
   ATP + Hexadecenoate (n-C16:1) + 2-Acyl-sn-glycero-3-phosphoethanolamine (n-C16:1) -> Diphosphate + AMP + phosphatidylethanolamine (dihexadec-9enoyl; n-C16:1)  (cytosol)
   Genes: YPO0793

125. 2-acyl-glycerophospho-glycerol acyltransferase (n-C16:1) (2AGPGAT161)
   ATP + 2-Acyl-sn-glycero-3-phosphoglycerol (n-C16:1) + Hexadecenoate (n-C16:1) -> Phosphatidylglycerol (dihexadec-9-enoyl; n-C16:1) + Diphosphate + AMP  (cytosol)
   Genes: YPO0793

126. Lysophospholipase L2 (2-acylglycerophosphotidate; n-C16:0) (LPLIPAL2A160), EC 3.1.1.5
   2-hexadecanoyl-sn-glycerol 3-phosphate + H2O -> Glycerol 3-phosphate + Hexadecanoate (n-C16:0) + 2 H+  (cytosol)
   Genes: YPO3830

127. 2-acyl-glycerophospho-ethanolamine acyltransferase (n-C16:0) (2AGPEAT160), EC 2.3.1.40
   2-Acyl-sn-glycero-3-phosphoethanolamine (n-C16:0) + ATP + Hexadecanoate (n-C16:0) -> Diphosphate + AMP + phosphatidylethanolamine (dihexadecanoyl; n-C16:0)  (cytosol)
   Genes: YPO0793

128. 2-acyl-glycerophospho-glycerol acyltransferase (n-C16:0) (2AGPGAT160)
   ATP + Hexadecanoate (n-C16:0) + 2-Acyl-sn-glycero-3-phosphoglycerol (n-C16:0) -> Phosphatidylglycerol (dihexadecanoyl; n-C16:0) + Diphosphate + AMP  (cytosol)
   Genes: YPO0793

129. Phospholipase A1 (phosphatidylethanolamine; n-C18:1) (periplasm) (PLIPA1E181pp)
   phosphatidylethanolamine (dioctadec-11-enoyl; n-C18:1) + H2O -> 2-Acyl-sn-glycero-3-phosphoethanolamine (n-C18:1) + octadecenoate (n-C18:1) + H+  (periplasm)
   Genes: YPO3834

130. Phospholipase A1 (phosphatidylethanolamine; n-C12:0) (periplasm) (PLIPA1E120pp)
   phosphatidylethanolamine (didodecanoyl; n-C12:0) + H2O -> 2-Acyl-sn-glycero-3-phosphoethanolamine (n-C12:0) + Dodecanoate (n-C12:0) + H+  (periplasm)
   Genes: YPO3834

131. Phospholipase A2 (phosphatidate; n-C14:1) (periplasm) (PLIPA2A141pp), EC 3.1.1.4
   1;2-ditetradec-7-enoyl-sn-glycerol 3-phosphate + H2O -> 1-tetradec-7-enoyl-sn-glycerol 3-phosphate + tetradecenoate (n-C14:1) + H+  (periplasm)
   Genes: YPO3834

132. Lysophospholipase L1 (2-acylglycerophosphotidate; n-C14:1) (periplasm) (LPLIPAL1A141pp), EC 3.1.1.5
   1-tetradec-7-enoyl-sn-glycerol 3-phosphate + H2O -> Glycerol 3-phosphate + tetradecenoate (n-C14:1) + H+  (periplasm)
   Genes: YPO3080

133. Lysophospholipase L2 (2-acylglycerophosphoglycerol; n-C12:0) (LPLIPAL2G120)
   2-Acyl-sn-glycero-3-phosphoglycerol (n-C12:0) + H2O -> Glycerophosphoglycerol + Dodecanoate (n-C12:0) + H+  (cytosol)
   Genes: YPO3830

134. 2-acyl-glycerophospho-ethanolamine acyltransferase (n-C12:0) (2AGPEAT120)
   ATP + 2-Acyl-sn-glycero-3-phosphoethanolamine (n-C12:0) + Dodecanoate (n-C12:0) -> Diphosphate + AMP + phosphatidylethanolamine (didodecanoyl; n-C12:0)  (cytosol)
   Genes: YPO0793

135. 2-acyl-glycerophospho-glycerol acyltransferase (n-C12:0) (2AGPGAT120)
   ATP + 2-Acyl-sn-glycero-3-phosphoglycerol (n-C12:0) + Dodecanoate (n-C12:0) -> Diphosphate + AMP + Phosphatidylglycerol (didodecanoyl; n-C12:0)  (cytosol)
   Genes: YPO0793

136. Glycerophosphodiester phosphodiesterase (Glycerophosphoglycerol) (GPDDA4), EC 3.1.4.46
   Glycerophosphoglycerol + H2O -> Glycerol + Glycerol 3-phosphate + H+  (cytosol)
   Genes: YPO3827

137. phosphatidylglycerol phosphate phosphatase (periplasm; n-C14:0) (PGPP120pp), EC 3.1.3.27
   Phosphatidylglycerophosphate (didodecanoyl; n-C12:0) + H2O -> Phosphate + Phosphatidylglycerol (didodecanoyl; n-C12:0)  (periplasm)
   Genes: YPO2223 or YPO3179

138. Phospholipase A1 (phosphatidylglycerol; n-C12:0) (periplasm) (PLIPA1G120pp)
   Phosphatidylglycerol (didodecanoyl; n-C12:0) + H2O -> 2-Acyl-sn-glycero-3-phosphoglycerol (n-C12:0) + Dodecanoate (n-C12:0) + H+  (periplasm)
   Genes: YPO3834

139. Phospholipase A2 (phosphatidylglycerol; n-C12:0) (periplasm) (PLIPA2G120pp)
   Phosphatidylglycerol (didodecanoyl; n-C12:0) + H2O -> 1-Acyl-sn-glycero-3-phosphoglycerol (n-C12:0) + Dodecanoate (n-C12:0) + H+  (periplasm)
   Genes: YPO3834

140. Lysophospholipase L1 (2-acylglycerophosphoglycerol; n-C12:0) (periplasm) (LPLIPAL1G120pp)
   1-Acyl-sn-glycero-3-phosphoglycerol (n-C12:0) + H2O -> Glycerophosphoglycerol + Dodecanoate (n-C12:0) + H+  (periplasm)
   Genes: YPO3080

141. Phospholipase A2 (phosphatidylethanolamine; n-C14:0) (periplasm) (PLIPA2E140pp)
   phosphatidylethanolamine (ditetradecanoyl; n-C14:0) + H2O -> tetradecanoate (n-C14:0) + 1-Acyl-sn-glycero-3-phosphoethanolamine (n-C14:0) + H+  (periplasm)
   Genes: YPO3834

142. Lysophospholipase L1 (2-acylglycerophosphoethanolamine; n-C14:0) (periplasm) (LPLIPAL1E140pp)
   1-Acyl-sn-glycero-3-phosphoethanolamine (n-C14:0) + H2O -> tetradecanoate (n-C14:0) + sn-Glycero-3-phosphoethanolamine + H+  (periplasm)
   Genes: YPO3080

143. phosphatidylglycerol phosphate phosphatase (periplasm; n-C14:1) (PGPP141pp)
   Phosphatidylglycerophosphate (ditetradec-7-enoyl; n-C14:1) + H2O -> Phosphate + Phosphatidylglycerol (ditetradec-7-enoyl; n-C14:1)  (periplasm)
   Genes: YPO3179 or YPO2223

144. Phospholipase A1 (phosphatidylglycerol; n-C14:1) (periplasm) (PLIPA1G141pp)
   Phosphatidylglycerol (ditetradec-7-enoyl; n-C14:1) + H2O -> 2-Acyl-sn-glycero-3-phosphoglycerol (n-C14:1) + tetradecenoate (n-C14:1) + H+  (periplasm)
   Genes: YPO3834

145. Phospholipase A2 (phosphatidylglycerol; n-C14:1) (periplasm) (PLIPA2G141pp)
   Phosphatidylglycerol (ditetradec-7-enoyl; n-C14:1) + H2O -> tetradecenoate (n-C14:1) + 1-Acyl-sn-glycero-3-phosphoglycerol (n-C14:1) + H+  (periplasm)
   Genes: YPO3834

146. Lysophospholipase L1 (2-acylglycerophosphoglycerol; n-C14:1) (periplasm) (LPLIPAL1G141pp)
   1-Acyl-sn-glycero-3-phosphoglycerol (n-C14:1) + H2O -> Glycerophosphoglycerol + tetradecenoate (n-C14:1) + H+  (periplasm)
   Genes: YPO3080

147. Lysophospholipase L2 (2-acylglycerophosphotidate; n-C14:0) (LPLIPAL2A140), EC 3.1.1.5
   2-tetradecanoyl-sn-glycerol 3-phosphate + H2O -> tetradecanoate (n-C14:0) + Glycerol 3-phosphate + 2 H+  (cytosol)
   Genes: YPO3830

148. 2-acyl-glycerophospho-ethanolamine acyltransferase (n-C14:0) (2AGPEAT140)
   tetradecanoate (n-C14:0) + 2-Acyl-sn-glycero-3-phosphoethanolamine (n-C14:0) + ATP -> Diphosphate + AMP + phosphatidylethanolamine (ditetradecanoyl; n-C14:0)  (cytosol)
   Genes: YPO0793

149. 2-acyl-glycerophospho-glycerol acyltransferase (n-C14:0) (2AGPGAT140)
   tetradecanoate (n-C14:0) + ATP + 2-Acyl-sn-glycero-3-phosphoglycerol (n-C14:0) -> Phosphatidylglycerol (ditetradecanoyl; n-C14:0) + Diphosphate + AMP  (cytosol)
   Genes: YPO0793

150. Lysophospholipase L2 (2-acylglycerophosphotidate; n-C14:1) (LPLIPAL2A141), EC 3.1.1.5
   2-tetradec-7-enoyl-sn-glycerol 3-phosphate + H2O -> Glycerol 3-phosphate + tetradecenoate (n-C14:1) + 2 H+  (cytosol)
   Genes: YPO3830

151. 2-acyl-glycerophospho-ethanolamine acyltransferase (n-C14:1) (2AGPEAT141)
   ATP + 2-Acyl-sn-glycero-3-phosphoethanolamine (n-C14:1) + tetradecenoate (n-C14:1) -> Diphosphate + AMP + phosphatidylethanolamine (ditetradec-7-enoyl; n-C14:1)  (cytosol)
   Genes: YPO0793

152. 2-acyl-glycerophospho-glycerol acyltransferase (n-C14:1) (2AGPGAT141)
   2-Acyl-sn-glycero-3-phosphoglycerol (n-C14:1) + ATP + tetradecenoate (n-C14:1) -> Phosphatidylglycerol (ditetradec-7-enoyl; n-C14:1) + Diphosphate + AMP  (cytosol)
   Genes: YPO0793

153. Lysophospholipase L2 (2-acylglycerophosphotidate; n-C12:0) (LPLIPAL2A120), EC 3.1.1.5
   H2O + 2-dodecanoyl-sn-glycerol 3-phosphate -> Glycerol 3-phosphate + Dodecanoate (n-C12:0) + 2 H+  (cytosol)
   Genes: YPO3830

154. phosphatidylglycerol phosphate phosphatase (periplasm; n-C18:0) (PGPP180pp), EC 3.1.3.27
   Phosphatidylglycerophosphate (dioctadecanoyl; n-C18:0) + H2O -> Phosphate + Phosphatidylglycerol (dioctadecanoyl; n-C18:0)  (periplasm)
   Genes: YPO2223 or YPO3179

155. Phospholipase A2 (phosphatidylglycerol; n-C18:0) (periplasm) (PLIPA2G180pp)
   Phosphatidylglycerol (dioctadecanoyl; n-C18:0) + H2O -> 1-Acyl-sn-glycero-3-phosphoglycerol (n-C18:0) + octadecanoate (n-C18:0) + H+  (periplasm)
   Genes: YPO3834

156. Lysophospholipase L1 (2-acylglycerophosphoglycerol; n-C18:0) (periplasm) (LPLIPAL1G180pp)
   1-Acyl-sn-glycero-3-phosphoglycerol (n-C18:0) + H2O -> Glycerophosphoglycerol + octadecanoate (n-C18:0) + H+  (periplasm)
   Genes: YPO3080

157. Phospholipase A1 (phosphatidylglycerol; n-C18:0) (periplasm) (PLIPA1G180pp)
   Phosphatidylglycerol (dioctadecanoyl; n-C18:0) + H2O -> 2-Acyl-sn-glycero-3-phosphoglycerol (n-C18:0) + octadecanoate (n-C18:0) + H+  (periplasm)
   Genes: YPO3834

158. Phospholipase A2 (phosphatidylethanolamine; n-C18:0) (periplasm) (PLIPA2E180pp)
   phosphatidylethanolamine (dioctadecanoyl; n-C18:0) + H2O -> octadecanoate (n-C18:0) + 1-Acyl-sn-glycero-3-phosphoethanolamine (n-C18:0) + H+  (periplasm)
   Genes: YPO3834

159. Lysophospholipase L1 (2-acylglycerophosphoethanolamine; n-C18:0) (periplasm) (LPLIPAL1E180pp)
   1-Acyl-sn-glycero-3-phosphoethanolamine (n-C18:0) + H2O -> sn-Glycero-3-phosphoethanolamine + octadecanoate (n-C18:0) + H+  (periplasm)
   Genes: YPO3080

160. Phospholipase A2 (phosphatidylethanolamine; n-C12:0) (periplasm) (PLIPA2E120pp)
   phosphatidylethanolamine (didodecanoyl; n-C12:0) + H2O -> Dodecanoate (n-C12:0) + 1-Acyl-sn-glycero-3-phosphoethanolamine (n-C12:0) + H+  (periplasm)
   Genes: YPO3834

161. Lysophospholipase L1 (2-acylglycerophosphoethanolamine; n-C12:0) (periplasm) (LPLIPAL1E120pp)
   1-Acyl-sn-glycero-3-phosphoethanolamine (n-C12:0) + H2O -> sn-Glycero-3-phosphoethanolamine + Dodecanoate (n-C12:0) + H+  (periplasm)
   Genes: YPO3080

162. Phospholipase A1 (phosphatidate; n-C14:1) (periplasm) (PLIPA1A141pp), EC 3.1.1.32
   1;2-ditetradec-7-enoyl-sn-glycerol 3-phosphate + H2O -> tetradecenoate (n-C14:1) + 2-tetradec-7-enoyl-sn-glycerol 3-phosphate  (periplasm)
   Genes: YPO3834

163. Lysophospholipase L2 (2-acylglycerophosphoglycerol; n-C18:0) (LPLIPAL2G180)
   2-Acyl-sn-glycero-3-phosphoglycerol (n-C18:0) + H2O -> Glycerophosphoglycerol + octadecanoate (n-C18:0) + H+  (cytosol)
   Genes: YPO3830

164. Lysophospholipase L2 (2-acylglycerophosphoglycerol; n-C18:1) (LPLIPAL2G181)
   2-Acyl-sn-glycero-3-phosphoglycerol (n-C18:1) + H2O -> Glycerophosphoglycerol + octadecenoate (n-C18:1) + H+  (cytosol)
   Genes: YPO3830

165. Lysophospholipase L2 (2-acylglycerophosphoglycerol; n-C16:0) (LPLIPAL2G160)
   2-Acyl-sn-glycero-3-phosphoglycerol (n-C16:0) + H2O -> Glycerophosphoglycerol + Hexadecanoate (n-C16:0) + H+  (cytosol)
   Genes: YPO3830

166. Phospholipase A2 (phosphatidate; n-C18:0) (periplasm) (PLIPA2A180pp), EC 3.1.1.4
   1;2-dioctadecanoyl-sn-glycerol 3-phosphate + H2O -> 1-octadecanoyl-sn-glycerol 3-phosphate + octadecanoate (n-C18:0) + H+  (periplasm)
   Genes: YPO3834

167. Lysophospholipase L1 (2-acylglycerophosphotidate; n-C18:0) (periplasm) (LPLIPAL1A180pp), EC 3.1.1.5
   1-octadecanoyl-sn-glycerol 3-phosphate + H2O -> Glycerol 3-phosphate + octadecanoate (n-C18:0) + H+  (periplasm)
   Genes: YPO3080

168. Lysophospholipase L2 (2-acylglycerophosphoglycerol; n-C16:1) (LPLIPAL2G161)
   2-Acyl-sn-glycero-3-phosphoglycerol (n-C16:1) + H2O -> Glycerophosphoglycerol + Hexadecenoate (n-C16:1) + H+  (cytosol)
   Genes: YPO3830

169. Lysophospholipase L2 (2-acylglycerophosphoglycerol; n-C14:0) (LPLIPAL2G140)
   2-Acyl-sn-glycero-3-phosphoglycerol (n-C14:0) + H2O -> tetradecanoate (n-C14:0) + Glycerophosphoglycerol + H+  (cytosol)
   Genes: YPO3830

170. Lysophospholipase L2 (2-acylglycerophosphoglycerol; n-C14:1) (LPLIPAL2G141)
   2-Acyl-sn-glycero-3-phosphoglycerol (n-C14:1) + H2O -> Glycerophosphoglycerol + tetradecenoate (n-C14:1) + H+  (cytosol)
   Genes: YPO3830

171. phosphatidylglycerol phosphate phosphatase (periplasm; n-C18:1) (PGPP181pp), EC 3.1.3.27
   Phosphatidylglycerophosphate (dioctadec-11-enoyl; n-C18:1) + H2O -> Phosphate + Phosphatidylglycerol (dioctadec-11-enoyl; n-C18:1)  (periplasm)
   Genes: YPO3179 or YPO2223

172. phosphatidylglycerol phosphate phosphatase (periplasm; n-C14:0) (PGPP140pp)
   Phosphatidylglycerophosphate (ditetradecanoyl; n-C14:0) + H2O -> Phosphatidylglycerol (ditetradecanoyl; n-C14:0) + Phosphate  (periplasm)
   Genes: YPO2223 or YPO3179

173. Phospholipase A2 (phosphatidate; n-C16:1) (periplasm) (PLIPA2A161pp)
   1;2-dihexadec-9-enoyl-sn-glycerol 3-phosphate + H2O -> 1-hexadec-9-enoyl-sn-glycerol 3-phosphate + Hexadecenoate (n-C16:1) + H+  (periplasm)
   Genes: YPO3834

174. Lysophospholipase L1 (2-acylglycerophosphotidate; n-C16:1) (periplasm) (LPLIPAL1A161pp)
   1-hexadec-9-enoyl-sn-glycerol 3-phosphate + H2O -> Glycerol 3-phosphate + Hexadecenoate (n-C16:1) + H+  (periplasm)
   Genes: YPO3080

175. Phospholipase A1 (phosphatidylethanolamine; n-C16:0) (periplasm) (PLIPA1E160pp), EC 3.1.1.32
   phosphatidylethanolamine (dihexadecanoyl; n-C16:0) + H2O -> 2-Acyl-sn-glycero-3-phosphoethanolamine (n-C16:0) + Hexadecanoate (n-C16:0) + H+  (periplasm)
   Genes: YPO3834

176. Phospholipase A2 (phosphatidylethanolamine; n-C18:1) (periplasm) (PLIPA2E181pp)
   phosphatidylethanolamine (dioctadec-11-enoyl; n-C18:1) + H2O -> 1-Acyl-sn-glycero-3-phosphoethanolamine (n-C18:1) + octadecenoate (n-C18:1) + H+  (periplasm)
   Genes: YPO3834

177. Lysophospholipase L1 (2-acylglycerophosphoethanolamine; n-C18:1) (periplasm) (LPLIPAL1E181pp)
   1-Acyl-sn-glycero-3-phosphoethanolamine (n-C18:1) + H2O -> sn-Glycero-3-phosphoethanolamine + octadecenoate (n-C18:1) + H+  (periplasm)
   Genes: YPO3080